# Microbial metabolism in diverse environments - Macadamia integrifolia (macadamia nut) (part 1 of 2)
KEGG pathway ming01120
Organism: Macadamia integrifolia (macadamia nut) (Eukaryotes > Plants > Eudicots > Protea family)
Genes are placed on KEGG's reference pathway by orthology. The organism may not use every step.
Class: Pathway map

Reductive pentose phosphate cycle (Calvin cycle) (module M00165, complete in this genome):
1) CO2 + D-Ribulose 1,5-bisphosphate <=> 3-Phospho-D-glycerate. D-Ribulose 1,5-bisphosphate + CO2 + H2O <=> 2 3-Phospho-D-glycerate (R00024, EC 4.1.1.39). Catalysed by ribulose-bisphosphate carboxylase large chain: rbcL (20832705); ribulose-bisphosphate carboxylase small chain: 122071988, 122088376.
2) 3-Phospho-D-glycerate <=> 3-Phospho-D-glyceroyl phosphate. ATP + 3-Phospho-D-glycerate <=> ADP + 3-Phospho-D-glyceroyl phosphate (R01512, EC 2.7.2.3). Catalysed by phosphoglycerate kinase: 122070477, 122070485, 122072791, 122077022, 122077249.
3) 3-Phospho-D-glyceroyl phosphate <=> D-Glyceraldehyde 3-phosphate. D-Glyceraldehyde 3-phosphate + Orthophosphate + NAD+ <=> 3-Phospho-D-glyceroyl phosphate + NADH + H+ (R01061, EC 1.2.1.12). Catalysed by glyceraldehyde 3-phosphate dehydrogenase (phosphorylating): 122060012, 122077035, 122082667, 122089453. Alternatively: D-Glyceraldehyde 3-phosphate + Orthophosphate + NADP+ <=> 3-Phospho-D-glyceroyl phosphate + NADPH + H+ (R01063, EC 1.2.1.13). Catalysed by glyceraldehyde-3-phosphate dehydrogenase (NADP+) (phosphorylating): 122077567, 122077761, 122083679.
4) D-Glyceraldehyde 3-phosphate <=> Glycerone phosphate (R01015, EC 5.3.1.1). Catalysed by triosephosphate isomerase (TIM): 122057238, 122074108, 122087648.
5) D-Glyceraldehyde 3-phosphate + Glycerone phosphate <=> D-Fructose 1,6-bisphosphate. D-Fructose 1,6-bisphosphate <=> Glycerone phosphate + D-Glyceraldehyde 3-phosphate (R01068, EC 4.1.2.13). Catalysed by fructose-bisphosphate aldolase, class I: 122065625, 122065989, 122066163, 122082385, 122083383, 122086949, 122088023, 122093714, 122094746.
6) D-Fructose 1,6-bisphosphate <=> D-Fructose 6-phosphate. D-Fructose 1,6-bisphosphate + H2O <=> D-Fructose 6-phosphate + Orthophosphate (R00762, EC 3.1.3.11). Catalysed by fructose-1,6-bisphosphatase I: 122057139, 122072756, 122086023, 122091621.
7) D-Fructose 6-phosphate + D-Glyceraldehyde 3-phosphate <=> D-Erythrose 4-phosphate + D-Xylulose 5-phosphate (R01067, EC 2.2.1.1). Catalysed by transketolase: 122057655, 122081854, 122089392, 122091121.
8) D-Erythrose 4-phosphate + Glycerone phosphate <=> Sedoheptulose 1,7-bisphosphate. Sedoheptulose 1,7-bisphosphate <=> Glycerone phosphate + D-Erythrose 4-phosphate (R01829, EC 4.1.2.13). Catalysed by fructose-bisphosphate aldolase, class I: 122065625, 122065989, 122066163, 122082385, 122083383, 122086949, 122088023, 122093714, 122094746.
9) From the product of step 7: D-Erythrose 4-phosphate + D-Fructose 6-phosphate <=> Sedoheptulose 7-phosphate + D-Glyceraldehyde 3-phosphate. Sedoheptulose 7-phosphate + D-Glyceraldehyde 3-phosphate <=> D-Erythrose 4-phosphate + D-Fructose 6-phosphate (R08575, EC 2.2.1.2). Catalysed by transaldolase: 122075749, 122080105, 122087114.
10) From the product of step 8: Sedoheptulose 1,7-bisphosphate <=> Sedoheptulose 7-phosphate. Sedoheptulose 1,7-bisphosphate + H2O <=> Sedoheptulose 7-phosphate + Orthophosphate (R01845, EC 3.1.3.37). Catalysed by sedoheptulose-bisphosphatase: 122071228.
11) Sedoheptulose 7-phosphate + D-Glyceraldehyde 3-phosphate <=> D-Ribose 5-phosphate + D-Xylulose 5-phosphate (R01641, EC 2.2.1.1). Catalysed by transketolase: 122057655, 122081854, 122089392, 122091121.
12) D-Ribose 5-phosphate <=> D-Ribulose 5-phosphate (R01056, EC 5.3.1.6). Catalysed by ribose 5-phosphate isomerase A: 122069309, 122075891, 122078424, 122080010, 122084135, 122090728, 122090753.
13) From the product of step 11: D-Xylulose 5-phosphate <=> D-Ribulose 5-phosphate. D-Ribulose 5-phosphate <=> D-Xylulose 5-phosphate (R01529, EC 5.1.3.1). Catalysed by ribulose-phosphate 3-epimerase: 122075329, 122090347.
14) D-Ribulose 5-phosphate <=> D-Ribulose 1,5-bisphosphate. ATP + D-Ribulose 5-phosphate <=> ADP + D-Ribulose 1,5-bisphosphate (R01523, EC 2.7.1.19). Catalysed by phosphoribulokinase: 122078927, 122081197.

Pentose phosphate pathway (Pentose phosphate cycle) (module M00004, complete in this genome):
1) beta-D-Glucose 6-phosphate <=> D-Glucono-1,5-lactone 6-phosphate. beta-D-Glucose 6-phosphate + NADP+ <=> D-Glucono-1,5-lactone 6-phosphate + NADPH + H+ (R02736, EC 1.1.1.363, 1.1.1.49). Catalysed by glucose-6-phosphate 1-dehydrogenase: 122059112, 122075416, 122077084, 122078229, 122088261, 122092924, 122093627. Alternatively: beta-D-Glucose 6-phosphate + NAD+ <=> D-Glucono-1,5-lactone 6-phosphate + NADH + H+ (R10907, EC 1.1.1.363). Catalysed by glucose-6-phosphate 1-dehydrogenase: 122059112, 122075416, 122077084, 122078229, 122088261, 122092924, 122093627.
2) D-Glucono-1,5-lactone 6-phosphate <=> 6-Phospho-D-gluconate. D-Glucono-1,5-lactone 6-phosphate + H2O <=> 6-Phospho-D-gluconate (R02035, EC 3.1.1.31). Catalysed by 6-phosphogluconolactonase: 122059737, 122074790, 122075719, 122076325, 122077364, 122080115.
3) 6-Phospho-D-gluconate <=> D-Ribulose 5-phosphate. 6-Phospho-D-gluconate + NADP+ <=> D-Ribulose 5-phosphate + CO2 + NADPH + H+ (R01528, EC 1.1.1.44). Catalysed by 6-phosphogluconate dehydrogenase: 122058479, 122078990, 122087281. Alternatively: 6-Phospho-D-gluconate + NAD+ <=> D-Ribulose 5-phosphate + CO2 + NADH + H+ (R10221, EC 1.1.1.343). Catalysed by 6-phosphogluconate dehydrogenase: 122058479, 122078990, 122087281.
4) D-Ribulose 5-phosphate <=> D-Xylulose 5-phosphate. Reaction R01529 (122075329, 122090347), as in step 13 of module M00165.
5) From the product of step 3: D-Ribulose 5-phosphate <=> D-Ribose 5-phosphate. Reaction R01056 (122069309, 122075891, 122078424, 122080010, 122084135, 122090728, 122090753), as in step 12 of module M00165.
6) D-Ribose 5-phosphate + D-Xylulose 5-phosphate <=> Sedoheptulose 7-phosphate + D-Glyceraldehyde 3-phosphate. Reaction R01641 (122057655, 122081854, 122089392, 122091121), as in step 11 of module M00165.
7) Sedoheptulose 7-phosphate + D-Glyceraldehyde 3-phosphate <=> D-Erythrose 4-phosphate + D-Fructose 6-phosphate. Reaction R08575 (122075749, 122080105, 122087114), as in step 9 of module M00165.
8) D-Erythrose 4-phosphate + D-Xylulose 5-phosphate <=> D-Fructose 6-phosphate + D-Glyceraldehyde 3-phosphate. Reaction R01067 (122057655, 122081854, 122089392, 122091121), as in step 7 of module M00165.
9) D-Fructose 6-phosphate <=> alpha-D-Glucose 6-phosphate. alpha-D-Glucose 6-phosphate <=> D-Fructose 6-phosphate (R13199, EC 5.3.1.9). Catalysed by glucose-6-phosphate isomerase: 122076978, 122093592.
10) alpha-D-Glucose 6-phosphate <=> beta-D-Glucose 6-phosphate (R02739, EC 5.1.3.15, 5.3.1.9). Catalysed by glucose-6-phosphate 1-epimerase: 122057109, 122060436, 122073946, 122076117, 122079946, 122081052, 122084333; glucose-6-phosphate isomerase: 122076978, 122093592.

C4-dicarboxylic acid cycle, NAD - malic enzyme type (module M00171, complete in this genome):
1) Phosphoenolpyruvate <=> Oxaloacetate. Orthophosphate + Oxaloacetate <=> H2O + Phosphoenolpyruvate + CO2 (R00345, EC 4.1.1.31). Catalysed by phosphoenolpyruvate carboxylase: 122059564, 122064831, 122079882, 122088283.
2) Oxaloacetate <=> L-Aspartate. L-Aspartate + 2-Oxoglutarate <=> Oxaloacetate + L-Glutamate (R00355, EC 2.6.1.1). Catalysed by aspartate aminotransferase, cytoplasmic: 122061623; aspartate aminotransferase, mitochondrial: 122063455, 122066993.
3) L-Aspartate <=> Oxaloacetate. Reaction R00355 (122061623, 122063455, 122066993), as in step 2 of module M00171.
4) Oxaloacetate <=> (S)-Malate. (S)-Malate + NAD+ <=> Oxaloacetate + NADH + H+ (R00342, EC 1.1.1.37). Catalysed by malate dehydrogenase: 122081728, 122086045, 122088862; malate dehydrogenase: 122059616, 122059681, 122071089, 122084660, 122089263, 122092708.
5) (S)-Malate <=> Pyruvate. (S)-Malate + NAD+ <=> Pyruvate + CO2 + NADH + H+ (R00214, EC 1.1.1.39). Catalysed by malate dehydrogenase (decarboxylating): 122081858, 122082471, 122086646, 122086919.
6) Pyruvate <=> L-Alanine. L-Alanine + 2-Oxoglutarate <=> Pyruvate + L-Glutamate (R00258, EC 2.6.1.2). Catalysed by alanine transaminase: 122064080; glutamate--glyoxylate aminotransferase: 122061852.
7) L-Alanine <=> Pyruvate. Reaction R00258 (122064080, 122061852), as in step 6 of module M00171.
8) Pyruvate <=> Phosphoenolpyruvate. ATP + Pyruvate + Orthophosphate <=> AMP + Phosphoenolpyruvate + Diphosphate (R00206, EC 2.7.9.1). Catalysed by pyruvate, orthophosphate dikinase: 122088406.

C4-dicarboxylic acid cycle, NADP - malic enzyme type (module M00172, complete in this genome):
1) Phosphoenolpyruvate <=> Oxaloacetate. Reaction R00345 (122059564, 122064831, 122079882, 122088283), as in step 1 of module M00171.
2) Oxaloacetate <=> (S)-Malate. (S)-Malate + NADP+ <=> Oxaloacetate + NADPH + H+ (R00343, EC 1.1.1.82). Catalysed by malate dehydrogenase (NADP+): 122074587, 122081181.
3) (S)-Malate <=> Pyruvate + CO2. (S)-Malate + NADP+ <=> Pyruvate + CO2 + NADPH + H+ (R00216, EC 1.1.1.40). Catalysed by malate dehydrogenase (oxaloacetate-decarboxylating)(NADP+): 122065376, 122069049.
4) Pyruvate <=> Phosphoenolpyruvate. Reaction R00206 (122088406), as in step 8 of module M00171.

Assimilatory nitrate reduction, nitrate => ammonia (module M00531, complete in this genome):
1) Nitrate <=> Nitrite. Nitrite + NAD+ + H2O <=> Nitrate + NADH + H+ (R00794, EC 1.7.1.1, 1.7.1.2). Catalysed by nitrate reductase (NAD(P)H): 122077224, 122083851. Alternatively: Nitrite + NADP+ + H2O <=> Nitrate + NADPH + H+ (R00796, EC 1.7.1.2, 1.7.1.3). Catalysed by nitrate reductase (NAD(P)H): 122077224, 122083851.
2) Nitrite <=> Ammonia. Ammonia + 2 H2O + 6 Oxidized ferredoxin <=> Nitrite + 6 Reduced ferredoxin + 6 H+ (R00790, EC 1.7.7.1). Catalysed by ferredoxin-nitrite reductase: 122078707.

Further reactions:
- Acetyl-CoA <=> Malonyl-CoA. ATP + Acetyl-CoA + HCO3- <=> ADP + Orthophosphate + Malonyl-CoA (R00742, EC 6.4.1.2). Catalysed by acetyl-CoA carboxylase, biotin carboxylase subunit: 122071688; acetyl-CoA carboxylase carboxyl transferase subunit beta: accD (20832706); acetyl-CoA carboxylase biotin carboxyl carrier protein: 122068458, 122071661, 122077164; acetyl-CoA carboxylase / biotin carboxylase 1: 122072799, 122093940.
- 3-Hydroxypropionyl-CoA <=> Propenoyl-CoA. 3-Hydroxypropionyl-CoA <=> Propenoyl-CoA + H2O (R03045, EC 4.2.1.17). Catalysed by enoyl-CoA hydratase: 122091086.
- Succinate <=> Fumarate. Quinone + Succinate <=> Hydroquinone + Fumarate (R02164, EC 1.3.5.1). Catalysed by succinate dehydrogenase (ubiquinone) flavoprotein subunit: 122073838; succinate dehydrogenase (ubiquinone) iron-sulfur subunit: 122074322, 122077402.
- Fumarate <=> (S)-Malate. (S)-Malate <=> Fumarate + H2O (R01082, EC 4.2.1.2). Catalysed by fumarate hydratase, class II: 122061642.
- Succinate semialdehyde <=> 4-Hydroxybutanoic acid. 4-Hydroxybutanoic acid + NADP+ <=> Succinate semialdehyde + H+ + NADPH (R09281, EC 1.1.1.-). Catalysed by glyoxylate/succinic semialdehyde reductase: 122083449, 122083688.
- Crotonoyl-CoA <=> (S)-3-Hydroxybutanoyl-CoA. (S)-3-Hydroxybutanoyl-CoA <=> Crotonoyl-CoA + H2O (R03026, EC 4.2.1.17). Catalysed by enoyl-CoA hydratase: 122091086.
- Acetoacetyl-CoA <=> Acetyl-CoA. 2 Acetyl-CoA <=> CoA + Acetoacetyl-CoA (R00238, EC 2.3.1.9). Catalysed by acetyl-CoA C-acetyltransferase: 122070379, 122076681.
- 2-Oxoglutarate <=> Isocitrate. Isocitrate + NADP+ <=> 2-Oxoglutarate + CO2 + NADPH + H+ (R00267, EC 1.1.1.42). Catalysed by isocitrate dehydrogenase: 122080027, 122089123.
- Isocitrate <=> cis-Aconitate. Isocitrate <=> cis-Aconitate + H2O (R01900, EC 4.2.1.3). Catalysed by aconitate hydratase: 122080902, 122088916, 122094119.
- cis-Aconitate <=> Citrate. Citrate <=> cis-Aconitate + H2O (R01325, EC 4.2.1.3). Catalysed by aconitate hydratase: 122080902, 122088916, 122094119.
- Citrate <=> Acetyl-CoA. ATP + Citrate + CoA <=> ADP + Orthophosphate + Acetyl-CoA + Oxaloacetate (R00352, EC 2.3.3.8). Catalysed by ATP citrate (pro-S)-lyase: 122056955, 122068954, 122080028, 122091801, 122092454.
- Oxaloacetate + Acetyl-CoA <=> Citrate. Citrate + CoA <=> Acetyl-CoA + H2O + Oxaloacetate (R00351, EC 2.3.3.1). Catalysed by citrate synthase: 122061916, 122069699.
- Isocitrate <=> Oxalosuccinate. Isocitrate + NADP+ <=> Oxalosuccinate + NADPH + H+ (R01899, EC 1.1.1.42). Catalysed by isocitrate dehydrogenase: 122080027, 122089123.
- Oxalosuccinate <=> 2-Oxoglutarate. Oxalosuccinate <=> 2-Oxoglutarate + CO2 (R00268, EC 1.1.1.42). Catalysed by isocitrate dehydrogenase: 122080027, 122089123.
- 2-Oxoglutarate <=> L-Glutamate. L-Glutamate + NADP+ + H2O <=> 2-Oxoglutarate + Ammonia + NADPH + H+ (R00248, EC 1.4.1.3, 1.4.1.4). Catalysed by glutamate dehydrogenase (NAD(P)+): 122061184, 122073072, 122090485; glutamate dehydrogenase (NADP+): 122064384.
- Delta1-Piperideine-2-carboxylate <=> L-Pipecolate. L-Pipecolate + NADP+ <=> Delta1-Piperideine-2-carboxylate + NADPH + H+ (R02203, EC 1.5.1.1). Catalysed by 1-piperideine-2-carboxylate/1-pyrroline-2-carboxylate reductase [NAD(P)H]: 122082512.
- 2-Oxoadipate <=> (R)-2-Hydroxyglutarate. 2-Oxoadipate + Oxygen <=> (R)-2-Hydroxyglutarate + CO2 (R13011, EC 1.13.11.93). Catalysed by 2-oxoadipate dioxygenase/decarboxylase: 122085996.
- Glycine <=> L-Serine. 5,10-Methylenetetrahydrofolate + Glycine + H2O <=> Tetrahydrofolate + L-Serine (R00945, EC 2.1.2.1). Catalysed by glycine hydroxymethyltransferase: 122057455, 122059930, 122070397, 122073845, 122075490, 122084376, 122090732.
- L-Serine <=> Hydroxypyruvate. L-Serine + Glyoxylate <=> Hydroxypyruvate + Glycine (R00588, EC 2.6.1.45). Catalysed by alanine-glyoxylate transaminase / serine-glyoxylate transaminase / serine-pyruvate transaminase: 122068028, 122078862.
- Hydroxypyruvate <=> D-Glycerate. D-Glycerate + NAD+ <=> Hydroxypyruvate + NADH + H+ (R01388, EC 1.1.1.29, 1.1.1.81). Catalysed by glycerate dehydrogenase: 122083152; glyoxylate/hydroxypyruvate reductase: 122085462, 122085986, 122086189, 122086796, 122086797, 122086968, 122087595, 122087596.
- 2-Phospho-D-glycerate <=> Phosphoenolpyruvate. 2-Phospho-D-glycerate <=> Phosphoenolpyruvate + H2O (R00658, EC 4.2.1.11). Catalysed by enolase 1/2/3: 122062365, 122071547, 122079421, 122079848, 122085954, 122089838.
- 5-Carboxy-2-pentenoyl-CoA <=> (3S)-3-Hydroxyadipyl-CoA. 5-Carboxy-2-pentenoyl-CoA + H2O <=> (3S)-3-Hydroxyadipyl-CoA (R06942, EC 4.2.1.17). Catalysed by enoyl-CoA hydratase: 122091086.
- (3S)-3-Hydroxyadipyl-CoA <=> 3-Oxoadipyl-CoA. (3S)-3-Hydroxyadipyl-CoA + NAD+ <=> 3-Oxoadipyl-CoA + NADH + H+ (R06941, EC 1.1.1.157). Catalysed by 3-hydroxybutyryl-CoA dehydrogenase: 122093925.
- Acetate <=> Acetyl-CoA. ATP + Acetate + CoA <=> AMP + Diphosphate + Acetyl-CoA (R00235, EC 6.2.1.1). Catalysed by acetyl-CoA synthetase: 122076586; acetate/butyrate---CoA ligase: 122058458.
- Formate + Tetrahydrofolate <=> 10-Formyltetrahydrofolate. Tetrahydrofolate + Formate + ATP <=> ADP + Orthophosphate + 10-Formyltetrahydrofolate (R00943, EC 6.3.4.3). Catalysed by formate--tetrahydrofolate ligase: 122089823.
- 10-Formyltetrahydrofolate <=> 5,10-Methenyltetrahydrofolate. 5,10-Methenyltetrahydrofolate + H2O <=> 10-Formyltetrahydrofolate + H+ (R01655, EC 3.5.4.9). Catalysed by methylenetetrahydrofolate dehydrogenase (NADP+) / methenyltetrahydrofolate cyclohydrolase: 122056973, 122075588, 122085114.
- 5,10-Methenyltetrahydrofolate <=> 5,10-Methylenetetrahydrofolate. 5,10-Methylenetetrahydrofolate + NADP+ <=> 5,10-Methenyltetrahydrofolate + NADPH (R01220, EC 1.5.1.5). Catalysed by methylenetetrahydrofolate dehydrogenase (NADP+) / methenyltetrahydrofolate cyclohydrolase: 122056973, 122075588, 122085114.
- 5,10-Methylenetetrahydrofolate <=> 5-Methyltetrahydrofolate. 5-Methyltetrahydrofolate + NAD+ <=> 5,10-Methylenetetrahydrofolate + NADH + H+ (R07168, EC 1.5.1.54). Catalysed by methylenetetrahydrofolate reductase (NADH): 122066536, 122089196.
- (2R)-3-Sulfolactate <=> 3-Sulfopyruvate. (2R)-3-Sulfolactate + NAD+ <=> 3-Sulfopyruvate + NADH + H+ (R07136, EC 1.1.1.37). Catalysed by malate dehydrogenase: 122081728, 122086045, 122088862; malate dehydrogenase: 122059616, 122059681, 122071089, 122084660, 122089263, 122092708.
- L-Aspartate <=> 4-Phospho-L-aspartate. ATP + L-Aspartate <=> ADP + 4-Phospho-L-aspartate (R00480, EC 2.7.2.4). Catalysed by aspartate kinase: 122079537, 122080393; bifunctional aspartokinase / homoserine dehydrogenase 1: 122076938.
- 4-Phospho-L-aspartate <=> L-Aspartate 4-semialdehyde. L-Aspartate 4-semialdehyde + Orthophosphate + NADP+ <=> 4-Phospho-L-aspartate + NADPH + H+ (R02291, EC 1.2.1.11). Catalysed by aspartate-semialdehyde dehydrogenase: 122077062, 122078422.
- 3-Oxopropanoate <=> Acetyl-CoA. 3-Oxopropanoate + CoA + NAD+ <=> Acetyl-CoA + CO2 + NADH + H+ (R00705, EC 1.2.1.18, 1.2.1.27). Catalysed by malonate-semialdehyde dehydrogenase (acetylating) / methylmalonate-semialdehyde dehydrogenase: 122085097.
- 3-Oxopropanoate <=> Acetyl-CoA. 3-Oxopropanoate + CoA + NADP+ <=> Acetyl-CoA + CO2 + NADPH + H+ (R00706, EC 1.2.1.18). Catalysed by malonate-semialdehyde dehydrogenase (acetylating) / methylmalonate-semialdehyde dehydrogenase: 122085097.
- D-Fructose 6-phosphate <=> D-Fructose 1,6-bisphosphate. ATP + D-Fructose 6-phosphate <=> ADP + D-Fructose 1,6-bisphosphate (R00756, EC 2.7.1.11). Catalysed by 6-phosphofructokinase 1: 122059366, 122077189, 122084486, 122084774, 122086868, 122092114, 122092360, 122092673.
- Oxaloacetate <=> Phosphoenolpyruvate. ATP + Oxaloacetate <=> ADP + Phosphoenolpyruvate + CO2 (R00341, EC 4.1.1.49). Catalysed by phosphoenolpyruvate carboxykinase (ATP): 122084957, 122088894, 122090034.
- Sulfate <=> Adenylyl sulfate. ATP + Sulfate <=> Diphosphate + Adenylyl sulfate (R00529, EC 2.7.7.4). Catalysed by 3'-phosphoadenosine 5'-phosphosulfate synthase: 122069173, 122088510, 122091870.
- Adenylyl sulfate <=> 3'-Phosphoadenylyl sulfate. ATP + Adenylyl sulfate <=> ADP + 3'-Phosphoadenylyl sulfate (R00509, EC 2.7.1.25). Catalysed by adenylylsulfate kinase: 122062039, 122074533; 3'-phosphoadenosine 5'-phosphosulfate synthase: 122069173, 122088510, 122091870.
- Sulfite <=> Hydrogen sulfide. Hydrogen sulfide + 6 Oxidized ferredoxin + 3 H2O <=> Sulfite + 6 Reduced ferredoxin + 6 H+ (R00859, EC 1.8.7.1). Catalysed by sulfite reductase (ferredoxin): 122065266, 122089252.
- Acetaldehyde <=> Acetate. Acetaldehyde + NAD+ + H2O <=> Acetate + NADH + H+ (R00710, EC 1.2.1.3). Catalysed by aldehyde dehydrogenase (NAD+): 122076916, 122078894, 122079037, 122080229, 122083827, 122090817, 122091587, 122091898; aldehyde dehydrogenase family 7 member A1: 122090163.
- Glycolate <=> Glyoxylate. Glycolate + NADP+ <=> Glyoxylate + NADPH + H+ (R00465, EC 1.1.1.79). Catalysed by glyoxylate/hydroxypyruvate reductase: 122085462, 122085986, 122086189, 122086796, 122086797, 122086968, 122087595, 122087596; glyoxylate/succinic semialdehyde reductase: 122083449, 122083688.
- Glycolate <=> Glyoxylate. Glycolate + Oxygen <=> Glyoxylate + Hydrogen peroxide (R00475, EC 1.1.3.15). Catalysed by (S)-2-hydroxy-acid oxidase: 122058802, 122070912, 122070913, 122092105, 122093142.
- Glycolate <=> Glyoxylate. Glycolate + NAD+ <=> Glyoxylate + NADH + H+ (R00717, EC 1.1.1.29). Catalysed by glycerate dehydrogenase: 122083152.
- 3-Hydroxypropanoate <=> 3-Oxopropanoate. 3-Hydroxypropanoate + NAD+ <=> 3-Oxopropanoate + NADH + H+ (R01608, EC 1.1.1.59). Catalysed by 3-hydroxyisobutyrate/3-hydroxypropionate dehydrogenase: 122078165.
- Succinate <=> Succinyl-CoA. ITP + Succinate + CoA <=> IDP + Orthophosphate + Succinyl-CoA (R00727, EC 6.2.1.4). Catalysed by succinyl-CoA synthetase alpha subunit: 122067921, 122071774; succinyl-CoA synthetase beta subunit: 122088949, 122090934.
- Fumarate + Acetoacetate <=> 4-Fumarylacetoacetate. Acetoacetate + Fumarate <=> 4-Fumarylacetoacetate + H2O (R01364, EC 3.7.1.2). Catalysed by fumarylacetoacetase: 122061911.
- (S)-Malate <=> Glyoxylate. (S)-Malate + CoA <=> Acetyl-CoA + H2O + Glyoxylate (R00472, EC 2.3.3.9). Catalysed by malate synthase: 122058416.
- Pyruvate <=> Phosphoenolpyruvate. ATP + Pyruvate <=> ADP + Phosphoenolpyruvate (R00200, EC 2.7.1.40). Catalysed by pyruvate kinase: 122058003, 122061900, 122062062, 122072307, 122077996, 122079294, 122080890, 122081904, 122084041, 122088569, 122089500, 122089614, 122089822, 122091676.
- Pyruvate <=> Acetyl-CoA. Pyruvate + CoA + NAD+ <=> Acetyl-CoA + CO2 + NADH + H+ (R00209, EC 1.2.1.104). Catalysed by pyruvate dehydrogenase E1 component subunit alpha: 122061830, 122076877, 122082804, 122085751; pyruvate dehydrogenase E1 component subunit beta: 122077116, 122077149, 122080389, 122089287; dihydrolipoyl dehydrogenase: 122058121, 122063315, 122070667, 122091408; pyruvate dehydrogenase E2 component (dihydrolipoyllysine-residue acetyltransferase): 122063190, 122063287, 122065664, 122072717, 122089405.
- (S)-3-Hydroxybutanoyl-CoA <=> Acetoacetyl-CoA. (S)-3-Hydroxybutanoyl-CoA + NADP+ <=> Acetoacetyl-CoA + NADPH + H+ (R01976, EC 1.1.1.157). Catalysed by 3-hydroxybutyryl-CoA dehydrogenase: 122093925.
- L-Glutamate <=> L-Glutamine. 2 L-Glutamate + 2 Oxidized ferredoxin <=> L-Glutamine + 2-Oxoglutarate + 2 Reduced ferredoxin + 2 H+ (R00021, EC 1.4.7.1). Catalysed by glutamate synthase (ferredoxin): 122057294.
- L-Glutamate <=> L-Glutamine. 2 L-Glutamate + NAD+ <=> L-Glutamine + 2-Oxoglutarate + NADH + H+ (R00093, EC 1.4.1.14). Catalysed by glutamate synthase (NADH): 122062882, 122081042.
- L-Glutamate <=> 2-Oxoglutarate. L-Glutamate + NAD+ + H2O <=> 2-Oxoglutarate + Ammonia + NADH + H+ (R00243, EC 1.4.1.3). Catalysed by glutamate dehydrogenase (NAD(P)+): 122061184, 122073072, 122090485.
- 2-Oxoglutarate <=> Succinyl-CoA. 2-Oxoglutarate + CoA + NAD+ <=> Succinyl-CoA + CO2 + NADH + H+ (R08549, EC 1.2.1.105). Catalysed by 2-oxoglutarate dehydrogenase E1 component: 122060228, 122086022; dihydrolipoyl dehydrogenase: 122058121, 122063315, 122070667, 122091408; 2-oxoglutarate dehydrogenase E2 component (dihydrolipoamide succinyltransferase): 122056957, 122059646.
- L-Glutamate <=> 4-Aminobutanoate. L-Glutamate <=> 4-Aminobutanoate + CO2 (R00261, EC 4.1.1.15). Catalysed by glutamate decarboxylase: 122078823, 122078978, 122080246, 122080506.
- 4-Aminobutanoate <=> Succinate semialdehyde. 4-Aminobutanoate + Pyruvate <=> Succinate semialdehyde + L-Alanine (R10178, EC 2.6.1.96). Catalysed by 4-aminobutyrate---pyruvate transaminase: 122093543.
